Alanine, aspartate and glutamate metabolism in Flavobacterium sp.
Subsystem of Flavobacterium_sp__A33_bc77__testmultiplegenomes_RAST_fbamodel_SEED_model (TheMEMOLab/SalmonMicrobialGenomeAtlas_SMGA), a genome-scale metabolic model of Flavobacterium sp.. It holds 17 reactions and 32 genes.
The model file names no subsystems; reactions are grouped by the subsystem or pathway that their identifiers have in BiGG, VMH, KEGG or MetaCyc, so a group may be only a fragment of its pathway.

reaction | equation | compartment | EC | gene rule | PMID
rxn00508_c0: Succinate-semialdehyde:NAD+ oxidoreductase | H2O + NAD + 4-Oxobutanoate -> NADH + Succinate + 2 H+ | cytosol_0 | 1.2.1.16, 1.2.1.24 | Flavobacterium_sp._A33_bc77__testmultiplegenomes.RAST.CDS.565 or Flavobacterium_sp._A33_bc77__testmultiplegenomes.RAST.CDS.821 | -
rxn00113_c0: Carbon dioxide ammonia ligase ADP forming carbamate phosphorylating | H2O + 2 ATP + CO2 + NH3 -> 2 ADP + Phosphate + 3 H+ + Carbamoylphosphate | cytosol_0 | 6.3.4.16, 6.3.4.16- | Flavobacterium_sp._A33_bc77__testmultiplegenomes.RAST.CDS.3625 | -
rxn00278_c0: L-Alanine:NAD+ oxidoreductase (deaminating) | H2O + NAD + L-Alanine <-> NADH + NH3 + Pyruvate + H+ | cytosol_0 | 1.4.1.1 | Flavobacterium_sp._A33_bc77__testmultiplegenomes.RAST.CDS.571 | -
rxn00191_c0: L-Alanine:2-oxoglutarate aminotransferase | 2-Oxoglutarate + L-Alanine <-> Pyruvate + L-Glutamate | cytosol_0 | 2.6.1.2 | Flavobacterium_sp._A33_bc77__testmultiplegenomes.RAST.CDS.3565 | -
rxn00555_c0: L glutamine D fructose 6 phosphate isomerase deaminating | L-Glutamine + D-fructose-6-phosphate <-> L-Glutamate + D-Glucosamine phosphate | cytosol_0 | 2.6.1.16 | Flavobacterium_sp._A33_bc77__testmultiplegenomes.RAST.CDS.2732 | -
rxn00182_c0: L-Glutamate:NAD+ oxidoreductase (deaminating) | H2O + NAD + L-Glutamate <-> NADH + NH3 + 2-Oxoglutarate + H+ | cytosol_0 | 1.4.1.2, 1.4.1.3, 1.4.1.4 | Flavobacterium_sp._A33_bc77__testmultiplegenomes.RAST.CDS.1564 | -
rxn00184_c0: L-Glutamate:NADP+ oxidoreductase (deaminating) | H2O + NADP + L-Glutamate <-> NADPH + NH3 + 2-Oxoglutarate + H+ | cytosol_0 | 1.4.1.3, 1.4.1.4 | (Flavobacterium_sp._A33_bc77__testmultiplegenomes.RAST.CDS.3074 or Flavobacterium_sp._A33_bc77__testmultiplegenomes.RAST.CDS.3421 or Flavobacterium_sp._A33_bc77__testmultiplegenomes.RAST.CDS.3660 or Flavobacterium_sp._A33_bc77__testmultiplegenomes.RAST.CDS.1790 or Flavobacterium_sp._A33_bc77__testmultiplegenomes.RAST.CDS.3661) or Flavobacterium_sp._A33_bc77__testmultiplegenomes.RAST.CDS.3659 or (Flavobacterium_sp._A33_bc77__testmultiplegenomes.RAST.CDS.1564 or Flavobacterium_sp._A33_bc77__testmultiplegenomes.RAST.CDS.2381) | -
rxn00260_c0: L-Aspartate:2-oxoglutarate aminotransferase | 2-Oxoglutarate + L-Aspartate <-> L-Glutamate + Oxaloacetate | cytosol_0 | 2.6.1.1 | Flavobacterium_sp._A33_bc77__testmultiplegenomes.RAST.CDS.3036 or (Flavobacterium_sp._A33_bc77__testmultiplegenomes.RAST.CDS.1990 or Flavobacterium_sp._A33_bc77__testmultiplegenomes.RAST.CDS.3036 or Flavobacterium_sp._A33_bc77__testmultiplegenomes.RAST.CDS.1741) | -
rxn00187_c0: L-Glutamate:ammonia ligase (ADP-forming) | ATP + NH3 + L-Glutamate -> ADP + Phosphate + L-Glutamine + H+ | cytosol_0 | 6.3.1.2 | Flavobacterium_sp._A33_bc77__testmultiplegenomes.RAST.CDS.3599 | -
rxn00416_c0: L-aspartate:L-glutamine amido-ligase (AMP-forming) | H2O + ATP + L-Aspartate + L-Glutamine -> PPi + AMP + L-Glutamate + 2 H+ + L-Asparagine | cytosol_0 | 6.3.5.4 | Flavobacterium_sp._A33_bc77__testmultiplegenomes.RAST.CDS.1668 or Flavobacterium_sp._A33_bc77__testmultiplegenomes.RAST.CDS.3272 or Flavobacterium_sp._A33_bc77__testmultiplegenomes.RAST.CDS.3285 or Flavobacterium_sp._A33_bc77__testmultiplegenomes.RAST.CDS.1670 or Flavobacterium_sp._A33_bc77__testmultiplegenomes.RAST.CDS.3400 | -
rxn00085_c0: L-Glutamate:NADP+ oxidoreductase (transaminating) | NADP + 2 L-Glutamate <-> NADPH + 2-Oxoglutarate + L-Glutamine + H+ | cytosol_0 | 1.4.1.13 | (Flavobacterium_sp._A33_bc77__testmultiplegenomes.RAST.CDS.1790 or Flavobacterium_sp._A33_bc77__testmultiplegenomes.RAST.CDS.3661 or Flavobacterium_sp._A33_bc77__testmultiplegenomes.RAST.CDS.3660 or Flavobacterium_sp._A33_bc77__testmultiplegenomes.RAST.CDS.3421 or Flavobacterium_sp._A33_bc77__testmultiplegenomes.RAST.CDS.3074) and Flavobacterium_sp._A33_bc77__testmultiplegenomes.RAST.CDS.3659 | -
rxn00189_c0: L-Glutamine amidohydrolase | H2O + L-Glutamine -> NH3 + L-Glutamate | cytosol_0 | 3.5.1.2, 3.5.1.38, 6.3.5.4 | Flavobacterium_sp._A33_bc77__testmultiplegenomes.RAST.CDS.3558 or Flavobacterium_sp._A33_bc77__testmultiplegenomes.RAST.CDS.3472 or Flavobacterium_sp._A33_bc77__testmultiplegenomes.RAST.CDS.3180 | -
rxn00504_c0: S 1 pyrroline 5 carboxylate NADP plus oxidoreductase | 2 H2O + NADP + 1-Pyrroline-5-carboxylate <-> NADPH + L-Glutamate + H+ | cytosol_0 | 1.5.1.12 | Flavobacterium_sp._A33_bc77__testmultiplegenomes.RAST.CDS.1987 | -
rxn00342_c0: L-Asparagine amidohydrolase | H2O + L-Asparagine -> NH3 + L-Aspartate | cytosol_0 | 3.5.1.1, 3.5.1.38 | Flavobacterium_sp._A33_bc77__testmultiplegenomes.RAST.CDS.2800 | -
rxn01434_c0: L-Citrulline:L-aspartate ligase (AMP-forming) | ATP + L-Aspartate + Citrulline -> PPi + AMP + 2 H+ + L-Argininosuccinate | cytosol_0 | 6.3.4.5 | Flavobacterium_sp._A33_bc77__testmultiplegenomes.RAST.CDS.483 | -
rxn00802_c0: 2 Nomega L argininosuccinate arginine lyase fumarate forming | L-Argininosuccinate <-> L-Arginine + Fumarate | cytosol_0 | 4.3.2.1 | Flavobacterium_sp._A33_bc77__testmultiplegenomes.RAST.CDS.474 or Flavobacterium_sp._A33_bc77__testmultiplegenomes.RAST.CDS.475 | -
rxn00347_c0: L-Aspartate ammonia-lyase | L-Aspartate <-> NH3 + Fumarate | cytosol_0 | 3.5.1.38, 4.3.1.1 | Flavobacterium_sp._A33_bc77__testmultiplegenomes.RAST.CDS.1334 | -

Genes: Flavobacterium_sp._A33_bc77__testmultiplegenomes.RAST.CDS.1668, Flavobacterium_sp._A33_bc77__testmultiplegenomes.RAST.CDS.3272, Flavobacterium_sp._A33_bc77__testmultiplegenomes.RAST.CDS.3285, Flavobacterium_sp._A33_bc77__testmultiplegenomes.RAST.CDS.1670, Flavobacterium_sp._A33_bc77__testmultiplegenomes.RAST.CDS.3400, Flavobacterium_sp._A33_bc77__testmultiplegenomes.RAST.CDS.3565, Flavobacterium_sp._A33_bc77__testmultiplegenomes.RAST.CDS.474, Flavobacterium_sp._A33_bc77__testmultiplegenomes.RAST.CDS.475, Flavobacterium_sp._A33_bc77__testmultiplegenomes.RAST.CDS.2732, Flavobacterium_sp._A33_bc77__testmultiplegenomes.RAST.CDS.1564, Flavobacterium_sp._A33_bc77__testmultiplegenomes.RAST.CDS.565, Flavobacterium_sp._A33_bc77__testmultiplegenomes.RAST.CDS.821, Flavobacterium_sp._A33_bc77__testmultiplegenomes.RAST.CDS.3599, Flavobacterium_sp._A33_bc77__testmultiplegenomes.RAST.CDS.3625, Flavobacterium_sp._A33_bc77__testmultiplegenomes.RAST.CDS.3558, Flavobacterium_sp._A33_bc77__testmultiplegenomes.RAST.CDS.3472, Flavobacterium_sp._A33_bc77__testmultiplegenomes.RAST.CDS.3180, Flavobacterium_sp._A33_bc77__testmultiplegenomes.RAST.CDS.3074, Flavobacterium_sp._A33_bc77__testmultiplegenomes.RAST.CDS.3421, Flavobacterium_sp._A33_bc77__testmultiplegenomes.RAST.CDS.3660, Flavobacterium_sp._A33_bc77__testmultiplegenomes.RAST.CDS.1790, Flavobacterium_sp._A33_bc77__testmultiplegenomes.RAST.CDS.3661, Flavobacterium_sp._A33_bc77__testmultiplegenomes.RAST.CDS.3659, Flavobacterium_sp._A33_bc77__testmultiplegenomes.RAST.CDS.2381, Flavobacterium_sp._A33_bc77__testmultiplegenomes.RAST.CDS.571, Flavobacterium_sp._A33_bc77__testmultiplegenomes.RAST.CDS.3036, Flavobacterium_sp._A33_bc77__testmultiplegenomes.RAST.CDS.1990, Flavobacterium_sp._A33_bc77__testmultiplegenomes.RAST.CDS.1741, Flavobacterium_sp._A33_bc77__testmultiplegenomes.RAST.CDS.483, Flavobacterium_sp._A33_bc77__testmultiplegenomes.RAST.CDS.2800, Flavobacterium_sp._A33_bc77__testmultiplegenomes.RAST.CDS.1334, Flavobacterium_sp._A33_bc77__testmultiplegenomes.RAST.CDS.1987